A KEGG organism pathway
Organism: Spiroplasma culicicola (Prokaryotes > Bacteria > Mycoplasmatota > Spiroplasma)
Genes are placed on KEGG's reference pathway by orthology. The organism may not use every step.

Reaction sequence 1:
(1) Glycerone phosphate <=> D-Glyceraldehyde 3-phosphate. D-Glyceraldehyde 3-phosphate <=> Glycerone phosphate (R01015, EC 5.3.1.1). Catalysed by triosephosphate isomerase (TIM): tpiA (SCULI_v1c01980).
(2) D-Glyceraldehyde 3-phosphate <=> 3-Phospho-D-glyceroyl phosphate. D-Glyceraldehyde 3-phosphate + Orthophosphate + NAD+ <=> 3-Phospho-D-glyceroyl phosphate + NADH + H+ (R01061, EC 1.2.1.12). Catalysed by glyceraldehyde 3-phosphate dehydrogenase (phosphorylating): gap (SCULI_v1c08720).
(3) 3-Phospho-D-glyceroyl phosphate <=> 3-Phospho-D-glycerate. ATP + 3-Phospho-D-glycerate <=> ADP + 3-Phospho-D-glyceroyl phosphate (R01512, EC 2.7.2.3). Catalysed by phosphoglycerate kinase: pgk (SCULI_v1c08700).
(4) 3-Phospho-D-glycerate <=> 2-Phospho-D-glycerate. 2-Phospho-D-glycerate <=> 3-Phospho-D-glycerate (R01518, EC 5.4.2.12). Catalysed by 2,3-bisphosphoglycerate-independent phosphoglycerate mutase: pgm (SCULI_v1c02000).
(5) 2-Phospho-D-glycerate <=> Phosphoenolpyruvate. 2-Phospho-D-glycerate <=> Phosphoenolpyruvate + H2O (R00658, EC 4.2.1.11). Catalysed by enolase 1/2/3: eno (SCULI_v1c02290).
(6) Phosphoenolpyruvate => Pyruvate. ATP + Pyruvate <=> ADP + Phosphoenolpyruvate (R00200, EC 2.7.1.40). Catalysed by pyruvate kinase: pyk1 (SCULI_v1c02350), pyk2 (SCULI_v1c02360).

Reaction sequence 2 (genes listed for only part of it):
(1) D-Fructose 6-phosphate + D-Glyceraldehyde 3-phosphate <=> D-Erythrose 4-phosphate + D-Xylulose 5-phosphate (R01067, EC 2.2.1.1). Catalysed by transketolase: tkt (SCULI_v1c05450).
(2) D-Erythrose 4-phosphate + D-Fructose 6-phosphate <=> Sedoheptulose 7-phosphate + D-Glyceraldehyde 3-phosphate. Reaction R08575. No gene is listed for this step.
(3) Sedoheptulose 7-phosphate + D-Glyceraldehyde 3-phosphate <=> D-Ribose 5-phosphate + D-Xylulose 5-phosphate (R01641, EC 2.2.1.1). Catalysed by transketolase: tkt.
(4) D-Xylulose 5-phosphate <=> D-Ribulose 5-phosphate. D-Ribulose 5-phosphate <=> D-Xylulose 5-phosphate (R01529, EC 5.1.3.1). Catalysed by ribulose-phosphate 3-epimerase: rpe (SCULI_v1c08520).
(5) D-Ribulose 5-phosphate <=> D-Ribose 5-phosphate. D-Ribose 5-phosphate <=> D-Ribulose 5-phosphate (R01056, EC 5.3.1.6). Catalysed by ribose 5-phosphate isomerase B: rpiB (SCULI_v1c00520).

Reaction sequence 3 (genes listed for only part of it):
(1) D-Ribulose 5-phosphate + Formaldehyde <=> D-arabino-Hex-3-ulose 6-phosphate. Reaction R05338. No gene is listed for this step.
(2) D-arabino-Hex-3-ulose 6-phosphate <=> D-Fructose 6-phosphate. Reaction R05339. No gene is listed for this step.
(3) D-Fructose 6-phosphate <=> D-Fructose 1,6-bisphosphate. ATP + D-Fructose 6-phosphate <=> ADP + D-Fructose 1,6-bisphosphate (R00756, EC 2.7.1.11). Catalysed by 6-phosphofructokinase 1: pfkA (SCULI_v1c02340).
(4) D-Fructose 1,6-bisphosphate <=> D-Glyceraldehyde 3-phosphate. D-Fructose 1,6-bisphosphate <=> Glycerone phosphate + D-Glyceraldehyde 3-phosphate (R01068, EC 4.1.2.13). Catalysed by fructose-bisphosphate aldolase, class II: gatY-kbaY (SCULI_v1c06800), fbaA (SCULI_v1c10340).

Further reactions:
N-Succinyl-LL-2,6-diaminoheptanedioate => LL-2,6-Diaminoheptanedioate. N-Succinyl-LL-2,6-diaminoheptanedioate + H2O <=> Succinate + LL-2,6-Diaminoheptanedioate (R02734, EC 3.5.1.18). Catalysed by succinyl-diaminopimelate desuccinylase: ytjP (SCULI_v1c02860).
L-Cystathionine => L-Homocysteine. L-Cystathionine + H2O <=> L-Homocysteine + Ammonia + Pyruvate (R01286, EC 4.4.1.13). Catalysed by cysteine-S-conjugate beta-lyase: patB (SCULI_v1c03420).
L-Methionine => S-Adenosyl-L-methionine. Orthophosphate + Diphosphate + S-Adenosyl-L-methionine <=> ATP + L-Methionine + H2O (R00177, EC 2.5.1.6). Catalysed by S-adenosylmethionine synthetase: metK (SCULI_v1c08190).
S-Adenosyl-L-homocysteine => S-Ribosyl-L-homocysteine. S-Adenosyl-L-homocysteine + H2O <=> S-Ribosyl-L-homocysteine + Adenine (R00194, EC 3.2.2.9). Catalysed by adenosylhomocysteine nucleosidase: mtn (SCULI_v1c07150).
(S)-1-Pyrroline-5-carboxylate => L-Proline. L-Proline + NADP+ <=> (S)-1-Pyrroline-5-carboxylate + NADPH + H+ (R01251, EC 1.5.1.2). Catalysed by pyrroline-5-carboxylate reductase: SCULI_v1c09400.
D-Ribose 5-phosphate => 5-Phospho-alpha-D-ribose 1-diphosphate. ATP + D-Ribose 5-phosphate <=> AMP + 5-Phospho-alpha-D-ribose 1-diphosphate (R01049, EC 2.7.6.1). Catalysed by ribose-phosphate pyrophosphokinase: prs (SCULI_v1c10540).
L-Aspartate => L-Asparagine. ATP + L-Aspartate + Ammonia <=> AMP + Diphosphate + L-Asparagine (R00483, EC 6.3.1.1). Catalysed by aspartate--ammonia ligase: asnA (SCULI_v1c00200).
Glycine <=> L-Serine. 5,10-Methylenetetrahydrofolate + Glycine + H2O <=> Tetrahydrofolate + L-Serine (R00945, EC 2.1.2.1). Catalysed by glycine hydroxymethyltransferase: glyA (SCULI_v1c08660).
(S)-1-Pyrroline-5-carboxylate => L-Proline. L-Proline + NAD+ <=> (S)-1-Pyrroline-5-carboxylate + NADH + H+ (R01248, EC 1.5.1.2). Catalysed by pyrroline-5-carboxylate reductase: SCULI_v1c09400.

Name of this pathway: Biosynthesis of amino acids - Spiroplasma culicicola
KEGG pathway scq01230
Class: Pathway map

This map presents a modular architecture of the biosynthesis pathways of twenty amino acids, which may be viewed as consisting of the core part and its extensions. The core part is the KEGG module for conversion of three-carbon compounds from glyceraldehyde-3P to pyruvate, together with the pathways around serine and glycine. This KEGG module is the most conserved one in the KEGG MODULE database and is found in almost all the completely sequenced genomes. The extensions are the pathways containing the reaction modules RM001, RM033, RM032, and RM002 for biosynthesis of branched-chain amino acids (left) and basic amino acids (bottom), and the pathways for biosynthesis of histidine and aromatic amino acids (top right). It is interesting to note that the so-called essential amino acids that cannot be synthesized in human and other organisms generally appear in these extensions. Furthermore, the bottom extension of basic amino acids appears to be most divergent containing multiple pathways for lysine biosynthesis and multiple gene sets for arginine biosynthesis.

Modules complete in this genome:
Glycolysis, core module involving three-carbon compounds (M00002)
PRPP biosynthesis, ribose-5P => PRPP (M00005)
